Fatty acid degradation in an organism or community that the file does not name
Subsystem of model_bp3 (SystemsBioinformatics/pub-data), a genome-scale metabolic model of an organism or community that the file does not name. It holds 26 reactions and 55 genes.

1. R01975 ((S)-3-Hydroxybutanoyl-CoA+NAD+<=>Acetoacetyl-CoA+NADH+H+) (005657)
   NAD+ + (S)-3-Hydroxybutanoyl-CoA <=> NADH + Acetoacetyl-CoA + H+  (C 00002)
   Genes: BP1917

2. R00238 (2Acetyl-CoA<=>CoA+Acetoacetyl-CoA) (003076)
   2 Acetyl-CoA <=> CoA + Acetoacetyl-CoA  (C 00002)
   Genes: BP2099 or BP2557 or BP0422 or BP0332 or BP2059

3. R01177 (Acetyl-CoA+Butanoyl-CoA<=>CoA+3-Oxohexanoyl-CoA) (005210)
   Acetyl-CoA + Butanoyl-CoA <=> CoA + 3-Oxohexanoyl-CoA  (C 00002)
   Genes: BP2059 or BP0422 or BP1995 or BP2099 or BP2557 or BP0668 or BP1784 or BP0332

4. R01175 (Butanoyl-CoA+FAD<=>FADH2+Crotonoyl-CoA) (005209)
   Butanoyl-CoA + FAD <=> Crotonoyl-CoA + FADH2  (C 00001)
   Genes: BP3308 or BP1445 or BP0964 or BP3191 or BP0653 or BP0310 or BP0421 or BP0640

5. R03778 (Octanoyl-CoA+Acetyl-CoA<=>CoA+3-Oxodecanoyl-CoA) (000205)
   Acetyl-CoA + Octanoyl-CoA <=> 3-Oxodecanoyl-CoA + CoA  (C 00001)
   Genes: BP1784 or BP0668 or BP1995

6. R04743 ((S)-Hydroxydecanoyl-CoA+NAD+<=>3-Oxodecanoyl-CoA+NADH+H+) (002463)
   (S)-Hydroxydecanoyl-CoA + NAD+ <=> 3-Oxodecanoyl-CoA + NADH + H+  (C 00001)
   Genes: BP1917

7. R03026 ((S)-3-Hydroxybutanoyl-CoA<=>Crotonoyl-CoA+H2O) (010153)
   (S)-3-Hydroxybutanoyl-CoA <=> Crotonoyl-CoA + H2O  (C 00002)
   Genes: BP2677 or BP0635 or BP2063 or BP0534 or BP0027 or BP0029 or BP0662 or BP0145 or BP0627 or BP2093 or BP2550 or BP0639 or BP0669 or BP1782 or BP3304 or BP1808 or BP1446 or BP1536 or BP3317 or BP1702 or BP3277 or BP3305 or BP1781 or BP0309 or BP3844 or BP3198

8. R00623 (Primaryalcohol+NAD+<=>Aldehyde+NADH+H+) (006186)
   NAD+ + Primary alcohol <=> NADH + Aldehyde + H+  (C 00002)
   Genes: BP2601 or BP2820

9. R00631 (Aldehyde+NAD++H2O<=>Fattyacid+NADH+H+) (005678)
   NAD+ + Aldehyde + H2O <=> NADH + H+ + Fatty acid  (C 00002)
   Genes: BP2303 or BP0360 or BP0207 or BP0465

10. R03858 (Lauroyl-CoA+Acetyl-CoA<=>CoA+3-Oxotetradecanoyl-CoA) (004802)
   Acetyl-CoA + Lauroyl-CoA <=> CoA + 3-Oxotetradecanoyl-CoA  (C 00002)
   Genes: BP1784 or BP1995 or BP0668

11. R04745 ((S)-3-Hydroxyoctanoyl-CoA+NAD+<=>3-Oxooctanoyl-CoA+NADH+H+) (002461)
   (S)-3-Hydroxyoctanoyl-CoA + NAD+ <=> 3-Oxooctanoyl-CoA + NADH + H+  (C 00001)
   Genes: BP1917

12. R04747 (Hexanoyl-CoA+Acetyl-CoA<=>CoA+3-Oxooctanoyl-CoA) (002468)
   Hexanoyl-CoA + Acetyl-CoA <=> 3-Oxooctanoyl-CoA + CoA  (C 00001)
   Genes: BP1995 or BP0668 or BP1784

13. R04746 ((S)-3-Hydroxyoctanoyl-CoA<=>trans-Oct-2-enoyl-CoA+H2O) (002460)
   (S)-3-Hydroxyoctanoyl-CoA <=> trans-Oct-2-enoyl-CoA + H2O  (C 00001)
   Genes: BP3317 or BP3277 or BP0145 or BP0534 or BP1446 or BP3305 or BP3304 or BP2063 or BP0027 or BP0309 or BP0627 or BP0669 or BP3844 or BP1702 or BP0639 or BP2550 or BP0029 or BP3198 or BP1781 or BP1782 or BP2677 or BP1536 or BP0662 or BP0635 or BP1808 or BP2093

14. R04751 (Hexanoyl-CoA+FAD<=>trans-Hex-2-enoyl-CoA+FADH2) (002474)
   Hexanoyl-CoA + FAD <=> trans-Hex-2-enoyl-CoA + FADH2  (C 00001)
   Genes: BP0310 or BP1445 or BP0640 or BP0653 or BP0964 or BP0421 or BP3308 or BP3191

15. R04749 ((S)-Hydroxyhexanoyl-CoA<=>trans-Hex-2-enoyl-CoA+H2O) (002466)
   (S)-Hydroxyhexanoyl-CoA <=> trans-Hex-2-enoyl-CoA + H2O  (C 00001)
   Genes: BP2063 or BP0639 or BP1536 or BP0309 or BP1446 or BP0662 or BP0029 or BP2677 or BP0534 or BP1781 or BP3844 or BP1782 or BP2550 or BP3277 or BP0145 or BP1808 or BP3304 or BP0669 or BP0627 or BP0027 or BP0635 or BP1702 or BP3317 or BP2093 or BP3198 or BP3305

16. R04748 ((S)-Hydroxyhexanoyl-CoA+NAD+<=>3-Oxohexanoyl-CoA+NADH+H+) (002470)
   (S)-Hydroxyhexanoyl-CoA + NAD+ <=> 3-Oxohexanoyl-CoA + NADH + H+  (C 00001)
   Genes: BP1917

17. R04744 ((S)-Hydroxydecanoyl-CoA<=>trans-Dec-2-enoyl-CoA+H2O) (002465)
   (S)-Hydroxydecanoyl-CoA <=> trans-Dec-2-enoyl-CoA + H2O  (C 00001)
   Genes: BP0627 or BP1702 or BP3844 or BP0309 or BP0669 or BP2677 or BP0635 or BP0662 or BP2093 or BP3317 or BP1808 or BP0145 or BP1446 or BP1782 or BP2063 or BP0639 or BP1781 or BP3305 or BP0534 or BP2550 or BP0027 or BP3198 or BP3304 or BP3277 or BP0029 or BP1536

18. R04739 ((S)-3-Hydroxytetradecanoyl-CoA+NAD+<=>3-Oxotetradecanoyl-CoA+NADH) (002485)
   (S)-3-Hydroxytetradecanoyl-CoA + NAD+ <=> 3-Oxotetradecanoyl-CoA + NADH  (C 00001)
   Genes: BP1917

19. R04738 ((S)-3-Hydroxyhexadecanoyl-CoA<=>trans-Hexadec-2-enoyl-CoA+H2O) (002483)
   (S)-3-Hydroxyhexadecanoyl-CoA <=> trans-Hexadec-2-enoyl-CoA + H2O  (C 00001)
   Genes: BP3305 or BP1446 or BP2063 or BP0635 or BP0627 or BP1536 or BP1781 or BP0534 or BP0145 or BP3304 or BP1702 or BP0029 or BP0662 or BP0639 or BP3277 or BP0669 or BP1808 or BP2677 or BP1782 or BP0027 or BP2550 or BP3844 or BP3317 or BP2093 or BP3198 or BP0309

20. R04740 ((S)-3-Hydroxytetradecanoyl-CoA<=>trans-Tetradec-2-enoyl-CoA+H2O) (002494)
   (S)-3-Hydroxytetradecanoyl-CoA <=> trans-Tetradec-2-enoyl-CoA + H2O  (C 00001)
   Genes: BP1536 or BP0627 or BP0145 or BP0309 or BP0029 or BP0669 or BP0027 or BP1808 or BP0635 or BP1702 or BP2677 or BP3844 or BP0662 or BP2550 or BP0639 or BP3198 or BP3304 or BP2093 or BP0534 or BP1781 or BP3305 or BP1782 or BP2063 or BP3317 or BP3277 or BP1446

21. R04742 (Decanoyl-CoA+Acetyl-CoA<=>CoA+3-Oxododecanoyl-CoA) (002491)
   Acetyl-CoA + Decanoyl-CoA <=> CoA + 3-Oxododecanoyl-CoA  (C 00002)
   Genes: BP1995 or BP0668 or BP1784

22. R04741 ((S)-3-Hydroxydodecanoyl-CoA+NAD+<=>3-Oxododecanoyl-CoA+NADH+H+) (002490)
   (S)-3-Hydroxydodecanoyl-CoA + NAD+ <=> 3-Oxododecanoyl-CoA + NADH + H+  (C 00001)
   Genes: BP1917

23. R04737 ((S)-3-Hydroxyhexadecanoyl-CoA+NAD+<=>3-Oxopalmitoyl-CoA+NADH+H+) (002488)
   NAD+ + (S)-3-Hydroxyhexadecanoyl-CoA <=> NADH + 3-Oxopalmitoyl-CoA + H+  (C 00002)
   Genes: BP1917

24. R03991 (Tetradecanoyl-CoA+Acetyl-CoA<=>CoA+3-Oxopalmitoyl-CoA) (004426)
   Tetradecanoyl-CoA + Acetyl-CoA <=> CoA + 3-Oxopalmitoyl-CoA  (C 00002)
   Genes: BP0668 or BP1995 or BP1784

25. R04170 ((S)-3-Hydroxydodecanoyl-CoA<=>2-trans-Dodecenoyl-CoA+H2O) (006214)
   (S)-3-Hydroxydodecanoyl-CoA <=> 2-trans-Dodecenoyl-CoA + H2O  (C 00002)
   Genes: BP1446 or BP0029 or BP1702 or BP0635 or BP0145 or BP1536 or BP3317 or BP0627 or BP0669 or BP0309 or BP2093 or BP0534 or BP3198 or BP1782 or BP2550 or BP2677 or BP1808 or BP3305 or BP2063 or BP0662 or BP0639 or BP3844 or BP3277 or BP3304 or BP1781 or BP0027

26. R01280 (ATP+Hexadecanoicacid+CoA<=>AMP+Palmitoyl-CoA+Diphosphate) (004938)
   ATP + Hexadecanoic acid + CoA <=> Diphosphate + AMP + Palmitoyl-CoA  (C 00001)
   Genes: BP2811 or BP0930 or BP0617 or BP0329 or BP1099 or BP0778